iZM4_478 (danlab-uw/zmRBA): Cell Envelope Biosynthesis
Organism: Zymomonas mobilis subsp. mobilis ZM4 = ATCC 31821
92 reactions and 32 genes.

- Acetoacetyl-ACP + H+ + NADPH <=> (3R)-3-Hydroxyacyl-[acyl-carrier protein] + NADP+ in the cytoplasm. 3-oxoacyl-[acyl-carrier-protein] reductase (n-C4:0) (EC 1.1.1.100), encoded by ZMO1222.
- (3R)-3-Hydroxyacyl-[acyl-carrier protein] => But-2-enoyl-[acyl-carrier protein] + H2O in the cytoplasm. 3-hydroxyacyl-[acyl-carrier-protein] dehydratase (n-C4:0) (EC 4.2.1.58), encoded by ZMO1146.
- But-2-enoyl-[acyl-carrier protein] + H+ + NADH => Butyryl-ACP (n-C4:0ACP) + NAD+ in the cytoplasm. enoyl-[acyl-carrier-protein] reductase (NADH) (n-C4:0) (EC 1.3.1.9), encoded by ZMO1692.
- Butyryl-ACP (n-C4:0ACP) + H+ + Malonyl-[acyl-carrier protein] => 3-Oxohexanoyl-[acyl-carrier protein] + acyl carrier protein + CO2 in the cytoplasm. 3-oxoacyl-[acyl-carrier-protein] synthase (n-C6:0) (EC 2.3.1.41), encoded by ZMO1278.
- 3-Oxohexanoyl-[acyl-carrier protein] + H+ + NADPH <=> (R)-3-Hydroxyhexanoyl-[acyl-carrier protein] + NADP+ in the cytoplasm. 3-oxoacyl-[acyl-carrier-protein] reductase (n-C6:0) (EC 1.1.1.100), encoded by ZMO1222.
- (R)-3-Hydroxyhexanoyl-[acyl-carrier protein] => H2O + trans-Hex-2-enoyl-[acyl-carrier protein] in the cytoplasm. 3-hydroxyacyl-[acyl-carrier-protein] dehydratase (n-C6:0) (EC 4.2.1.58), encoded by ZMO1146.
- H+ + NADH + trans-Hex-2-enoyl-[acyl-carrier protein] => Hexanoyl-ACP (n-C6:0ACP) + NAD+ in the cytoplasm. enoyl-[acyl-carrier-protein] reductase (NADH) (n-C6:0) (EC 1.3.1.9), encoded by ZMO1692.
- H+ + Hexanoyl-ACP (n-C6:0ACP) + Malonyl-[acyl-carrier protein] => 3-Oxooctanoyl-[acyl-carrier protein] + acyl carrier protein + CO2 in the cytoplasm. 3-oxoacyl-[acyl-carrier-protein] synthase (n-C8:0) (EC 2.3.1.41), encoded by ZMO1278.
- 3-Oxooctanoyl-[acyl-carrier protein] + H+ + NADPH <=> (R)-3-Hydroxyoctanoyl-[acyl-carrier protein] + NADP+ in the cytoplasm. 3-oxoacyl-[acyl-carrier-protein] reductase (n-C8:0) (EC 1.1.1.100), encoded by ZMO1222.
- (R)-3-Hydroxyoctanoyl-[acyl-carrier protein] => H2O + trans-Oct-2-enoyl-[acyl-carrier protein] in the cytoplasm. 3-hydroxyacyl-[acyl-carrier-protein] dehydratase (n-C8:0) (EC 4.2.1.58), encoded by ZMO1146.
- H+ + NADH + trans-Oct-2-enoyl-[acyl-carrier protein] => NAD+ + Octanoyl-ACP (n-C8:0ACP) in the cytoplasm. enoyl-[acyl-carrier-protein] reductase (NADH) (n-C8:0) (EC 1.3.1.9), encoded by ZMO1692.
- H+ + Malonyl-[acyl-carrier protein] + Octanoyl-ACP (n-C8:0ACP) => 3-Oxodecanoyl-[acyl-carrier protein] + acyl carrier protein + CO2 in the cytoplasm. 3-oxoacyl-[acyl-carrier-protein] synthase (n-C10:0) (EC 2.3.1.41), encoded by ZMO1278.
- 3-Oxodecanoyl-[acyl-carrier protein] + H+ + NADPH <=> (R)-3-Hydroxydecanoyl-[acyl-carrier protein] + NADP+ in the cytoplasm. 3-oxoacyl-[acyl-carrier-protein] reductase (n-C10:0) (EC 1.1.1.100), encoded by ZMO1222.
- (R)-3-Hydroxydecanoyl-[acyl-carrier protein] => H2O + trans-Dec-2-enoyl-[acyl-carrier protein] in the cytoplasm. 3-hydroxyacyl-[acyl-carrier-protein] dehydratase (n-C10:0) (EC 4.2.1.60), encoded by ZMO1146.
- H+ + NADH + trans-Dec-2-enoyl-[acyl-carrier protein] => Decanoyl-ACP (n-C10:0ACP) + NAD+ in the cytoplasm. enoyl-[acyl-carrier-protein] reductase (NADH) (n-C10:0) (EC 1.3.1.9), encoded by ZMO1692.
- Decanoyl-ACP (n-C10:0ACP) + H+ + Malonyl-[acyl-carrier protein] => 3-Oxododecanoyl-[acyl-carrier protein] + acyl carrier protein + CO2 in the cytoplasm. 3-oxoacyl-[acyl-carrier-protein] synthase (n-C12:0) (EC 2.3.1.41), encoded by ZMO1278.
- 3-Oxododecanoyl-[acyl-carrier protein] + H+ + NADPH <=> (R)-3-Hydroxydodecanoyl-[acyl-carrier protein] + NADP+ in the cytoplasm. 3-oxoacyl-[acyl-carrier-protein] reductase (n-C12:0) (EC 1.1.1.100), encoded by ZMO1222.
- (R)-3-Hydroxydodecanoyl-[acyl-carrier protein] => H2O + trans-Dodec-2-enoyl-[acyl-carrier protein] in the cytoplasm. 3-hydroxyacyl-[acyl-carrier-protein] dehydratase (n-C12:0) (EC 4.2.1.61), encoded by ZMO1146.
- H+ + NADH + trans-Dodec-2-enoyl-[acyl-carrier protein] => Dodecanoyl-ACP (n-C12:0ACP) + NAD+ in the cytoplasm. enoyl-[acyl-carrier-protein] reductase (NADH) (n-C12:0) (EC 1.3.1.9), encoded by ZMO1692.
- Dodecanoyl-ACP (n-C12:0ACP) + H+ + Malonyl-[acyl-carrier protein] => 3-Oxotetradecanoyl-[acyl-carrier protein] + acyl carrier protein + CO2 in the cytoplasm. 3-oxoacyl-[acyl-carrier-protein] synthase (n-C14:0) (EC 2.3.1.41), encoded by ZMO1278.
- 3-Oxotetradecanoyl-[acyl-carrier protein] + H+ + NADPH <=> (R)-3-Hydroxytetradecanoyl-[acyl-carrier protein] + NADP+ in the cytoplasm. 3-oxoacyl-[acyl-carrier-protein] reductase (n-C14:0) (EC 1.1.1.100), encoded by ZMO1222.
- (R)-3-Hydroxytetradecanoyl-[acyl-carrier protein] => H2O + trans-Tetradec-2-enoyl-[acyl-carrier protein] in the cytoplasm. 3-hydroxyacyl-[acyl-carrier-protein] dehydratase (n-C14:0) (EC 4.2.1.61), encoded by ZMO1146.
- H+ + NADH + trans-Tetradec-2-enoyl-[acyl-carrier protein] => Myristoyl-ACP (n-C14:0ACP) + NAD+ in the cytoplasm. enoyl-[acyl-carrier-protein] reductase (NADH) (n-C14:0) (EC 1.3.1.9), encoded by ZMO1692.
- H+ + Malonyl-[acyl-carrier protein] + Myristoyl-ACP (n-C14:0ACP) => 3-Oxohexadecanoyl-[acyl-carrier protein] + acyl carrier protein + CO2 in the cytoplasm. 3-oxoacyl-[acyl-carrier-protein] synthase (n-C16:0) (EC 2.3.1.41), encoded by ZMO1278.
- 3-Oxohexadecanoyl-[acyl-carrier protein] + H+ + NADPH <=> R-3-hydroxypalmitoyl-[acyl-carrier protein] + NADP+ in the cytoplasm. 3-oxoacyl-[acyl-carrier-protein] reductase (n-C16:0) (EC 1.1.1.100), encoded by ZMO1222.
- R-3-hydroxypalmitoyl-[acyl-carrier protein] => H2O + trans-Hexadec-2-enoyl-[acyl-carrier protein] in the cytoplasm. 3-hydroxyacyl-[acyl-carrier-protein] dehydratase (n-C16:0) (EC 4.2.1.61), encoded by ZMO1146.
- H+ + NADH + trans-Hexadec-2-enoyl-[acyl-carrier protein] => NAD+ + Palmitoyl-ACP (n-C16:0ACP) in the cytoplasm. enoyl-[acyl-carrier-protein] reductase (NADH) (n-C16:0) (EC 1.3.1.9), encoded by ZMO1692.
- H+ + Malonyl-[acyl-carrier protein] + Palmitoyl-ACP (n-C16:0ACP) => 3-Oxooctadecanoyl-[acyl-carrier protein] + acyl carrier protein + CO2 in the cytoplasm. 3-oxoacyl-[acyl-carrier-protein] synthase (n-C18:0) (EC 2.3.1.41), encoded by ZMO1278.
- 3-Oxooctadecanoyl-[acyl-carrier protein] + H+ + NADPH <=> (R)-3-Hydroxyoctadecanoyl-[acyl-carrier protein] + NADP+ in the cytoplasm. 3-oxoacyl-[acyl-carrier-protein] reductase (n-C18:0) (EC 1.1.1.100), encoded by ZMO1222.
- (R)-3-Hydroxyoctadecanoyl-[acyl-carrier protein] => H2O + trans-octadec-2-enoyl-[acyl-carrier protein] in the cytoplasm. 3-hydroxyacyl-[acyl-carrier-protein] dehydratase (n-C18:0) (EC 4.2.1.61), encoded by ZMO1146.
- H+ + NADH + trans-octadec-2-enoyl-[acyl-carrier protein] => NAD+ + Octadecanoyl-ACP (n-C18:0ACP) in the cytoplasm. enoyl-[acyl-carrier-protein] reductase (NADH) (n-C18:0) (EC 1.3.1.9), encoded by ZMO1692.
- H+ + NADPH + trans-octadec-2-enoyl-[acyl-carrier protein] => NADP+ + Octadecanoyl-ACP (n-C18:0ACP) in the cytoplasm. enoyl-[acyl-carrier-protein] reductase (NADPH) (n-C18:0) (EC 1.3.1.10), encoded by ZMO1692.
- H+ + NADPH + trans-Hexadec-2-enoyl-[acyl-carrier protein] => NADP+ + Palmitoyl-ACP (n-C16:0ACP) in the cytoplasm. enoyl-[acyl-carrier-protein] reductase (NADPH) (n-C16:0) (EC 1.3.1.10), encoded by ZMO1692.
- H+ + NADPH + trans-Tetradec-2-enoyl-[acyl-carrier protein] => Myristoyl-ACP (n-C14:0ACP) + NADP+ in the cytoplasm. enoyl-[acyl-carrier-protein] reductase (NADPH) (n-C14:0) (EC 1.3.1.10), encoded by ZMO1692.
- H+ + NADPH + trans-Dodec-2-enoyl-[acyl-carrier protein] => Dodecanoyl-ACP (n-C12:0ACP) + NADP+ in the cytoplasm. enoyl-[acyl-carrier-protein] reductase (NADPH) (n-C12:0) (EC 1.3.1.10), encoded by ZMO1692.
- H+ + NADPH + trans-Dec-2-enoyl-[acyl-carrier protein] => Decanoyl-ACP (n-C10:0ACP) + NADP+ in the cytoplasm. enoyl-[acyl-carrier-protein] reductase (NADPH) (n-C10:0) (EC 1.3.1.10), encoded by ZMO1692.
- trans-Dec-2-enoyl-[acyl-carrier protein] <=> cis-dec-3-enoyl-[acyl-carrier protein] (n-C10:1) in the cytoplasm. trans-2-decenoyl-ACP isomerase, encoded by ZMO1146.
- cis-dec-3-enoyl-[acyl-carrier protein] (n-C10:1) + H+ + Malonyl-[acyl-carrier protein] => 3-oxo-cis-dodec-5-enoyl-[acyl-carrier protein] + acyl carrier protein + CO2 in the cytoplasm. 3-oxoacyl-[acyl-carrier-protein] synthase (n-C12:1) (EC 2.3.1.41), encoded by ZMO1278.
- 3-oxo-cis-dodec-5-enoyl-[acyl-carrier protein] + H+ + NADPH => (R)-3-hydroxy-cis-dodec-5-enoyl-[acyl-carrier protein] + NADP+ in the cytoplasm. 3-oxoacyl-[acyl-carrier-protein] reductase (n-C12:1) (EC 1.1.1.100), encoded by ZMO1222.
- (R)-3-hydroxy-cis-dodec-5-enoyl-[acyl-carrier protein] => H2O + trans-3-cis-5-dodecenoyl-[acyl-carrier protein] in the cytoplasm. 3-hydroxyacyl-[acyl-carrier-protein] dehydratase (n-C12:1) (EC 4.2.1.61), encoded by ZMO1146.
- H+ + NADH + trans-3-cis-5-dodecenoyl-[acyl-carrier protein] => cis-dodec-5-enoyl-[acyl-carrier protein] (n-C12:1) + NAD+ in the cytoplasm. enoyl-[acyl-carrier-protein] reductase (NADH) (n-C12:1) (EC 1.3.1.9), encoded by ZMO1692.
- cis-dodec-5-enoyl-[acyl-carrier protein] (n-C12:1) + H+ + Malonyl-[acyl-carrier protein] => 3-oxo-cis-myristol-7-eoyl-[acyl-carrier protein] + acyl carrier protein + CO2 in the cytoplasm. 3-oxoacyl-[acyl-carrier-protein] synthase (n-C14:1) (EC 2.3.1.41), encoded by ZMO1278.
- 3-oxo-cis-myristol-7-eoyl-[acyl-carrier protein] + H+ + NADPH => (R)-3-hydroxy-cis-myristol-7-eoyl-[acyl-carrier protein] + NADP+ in the cytoplasm. 3-oxoacyl-[acyl-carrier-protein] reductase (n-C14:1) (EC 1.1.1.100), encoded by ZMO1222.
- (R)-3-hydroxy-cis-myristol-7-eoyl-[acyl-carrier protein] => H2O + trans-3-cis-7-myristoleoyl-[acyl-carrier protein] in the cytoplasm. 3-hydroxyacyl-[acyl-carrier-protein] dehydratase (n-C14:1) (EC 4.2.1.61), encoded by ZMO1146.
- H+ + NADH + trans-3-cis-7-myristoleoyl-[acyl-carrier protein] => NAD+ + cis-tetradec-7-enoyl-[acyl-carrier protein] (n-C14:1) in the cytoplasm. enoyl-[acyl-carrier-protein] reductase (NADH) (n-C14:1) (EC 1.3.1.9), encoded by ZMO1692.
- H+ + Malonyl-[acyl-carrier protein] + cis-tetradec-7-enoyl-[acyl-carrier protein] (n-C14:1) => 3-oxo-cis-palm-9-eoyl-[acyl-carrier protein] + acyl carrier protein + CO2 in the cytoplasm. 3-oxoacyl-[acyl-carrier-protein] synthase (n-C16:1) (EC 2.3.1.41), encoded by ZMO1278.
- 3-oxo-cis-palm-9-eoyl-[acyl-carrier protein] + H+ + NADPH => (R)-3-hydroxy-cis-palm-9-eoyl-[acyl-carrier protein] + NADP+ in the cytoplasm. 3-oxoacyl-[acyl-carrier-protein] reductase (n-C16:1) (EC 1.1.1.100), encoded by ZMO1222.
- (R)-3-hydroxy-cis-palm-9-eoyl-[acyl-carrier protein] => H2O + trans-3-cis-9-palmitoleoyl-[acyl-carrier protein] in the cytoplasm. 3-hydroxyacyl-[acyl-carrier-protein] dehydratase (n-C16:1) (EC 4.2.1.61), encoded by ZMO1146.
- H+ + NADH + trans-3-cis-9-palmitoleoyl-[acyl-carrier protein] => cis-hexadec-9-enoyl-[acyl-carrier protein] (n-C16:1) + NAD+ in the cytoplasm. enoyl-[acyl-carrier-protein] reductase (NADH) (n-C16:1) (EC 1.3.1.9), encoded by ZMO1692.
- H+ + cis-hexadec-9-enoyl-[acyl-carrier protein] (n-C16:1) + Malonyl-[acyl-carrier protein] => 3-oxo-cis-vacc-11-enoyl-[acyl-carrier protein] + acyl carrier protein + CO2 in the cytoplasm. 3-oxoacyl-[acyl-carrier-protein] synthase (n-C18:1) (EC 2.3.1.41), encoded by ZMO1278.
- 3-oxo-cis-vacc-11-enoyl-[acyl-carrier protein] + H+ + NADPH => (R)-3-hydroxy-cis-vacc-11-enoyl-[acyl-carrier protein] + NADP+ in the cytoplasm. 3-oxoacyl-[acyl-carrier-protein] reductase (n-C18:1) (EC 1.1.1.100), encoded by ZMO1222.
- (R)-3-hydroxy-cis-vacc-11-enoyl-[acyl-carrier protein] => H2O + trans-3-cis-11-vacceoyl-[acyl-carrier protein] in the cytoplasm. 3-hydroxyacyl-[acyl-carrier-protein] dehydratase (n-C18:1) (EC 4.2.1.61), encoded by ZMO1146.
- H+ + NADH + trans-3-cis-11-vacceoyl-[acyl-carrier protein] => NAD+ + cis-octadec-11-enoyl-[acyl-carrier protein] (n-C18:1) in the cytoplasm. enoyl-[acyl-carrier-protein] reductase (NADH) (n-C18:1) (EC 1.3.1.9), encoded by ZMO1692.
- H+ + NADPH + trans-3-cis-11-vacceoyl-[acyl-carrier protein] => NADP+ + cis-octadec-11-enoyl-[acyl-carrier protein] (n-C18:1) in the cytoplasm. enoyl-[acyl-carrier-protein] reductase (NADPH) (n-C18:1) (EC 1.3.1.10), encoded by ZMO1692.
- H+ + NADPH + trans-3-cis-9-palmitoleoyl-[acyl-carrier protein] => cis-hexadec-9-enoyl-[acyl-carrier protein] (n-C16:1) + NADP+ in the cytoplasm. enoyl-[acyl-carrier-protein] reductase (NADPH) (n-C16:1) (EC 1.3.1.10), encoded by ZMO1692.
- H+ + NADPH + trans-3-cis-7-myristoleoyl-[acyl-carrier protein] => NADP+ + cis-tetradec-7-enoyl-[acyl-carrier protein] (n-C14:1) in the cytoplasm. enoyl-[acyl-carrier-protein] reductase (NADPH) (n-C14:1) (EC 1.3.1.10), encoded by ZMO1692.
- H+ + NADPH + trans-3-cis-5-dodecenoyl-[acyl-carrier protein] => cis-dodec-5-enoyl-[acyl-carrier protein] (n-C12:1) + NADP+ in the cytoplasm. enoyl-[acyl-carrier-protein] reductase (NADPH) (n-C12:1) (EC 1.3.1.10), encoded by ZMO1692.
- H+ + NADPH + trans-Oct-2-enoyl-[acyl-carrier protein] => NADP+ + Octanoyl-ACP (n-C8:0ACP) in the cytoplasm. enoyl-[acyl-carrier-protein] reductase (NADPH) (n-C8:0) (EC 1.3.1.10), encoded by ZMO1692.
- H+ + NADPH + trans-Hex-2-enoyl-[acyl-carrier protein] => Hexanoyl-ACP (n-C6:0ACP) + NADP+ in the cytoplasm. enoyl-[acyl-carrier-protein] reductase (NADPH) (n-C6:0) (EC 1.3.1.10), encoded by ZMO1692.
- But-2-enoyl-[acyl-carrier protein] + H+ + NADPH => Butyryl-ACP (n-C4:0ACP) + NADP+ in the cytoplasm. enoyl-[acyl-carrier-protein] reductase (NADPH) (n-C4:0) (EC 1.3.1.10), encoded by ZMO1692.
- 2 D-Alanine + ATP <=> ADP + D-Alanyl-D-alanine + H+ + Phosphate in the cytoplasm. D-alanine-D-alanine ligase (reversible) (EC 6.3.2.4), encoded by ZMO0834.
- D-Alanyl-D-alanine + ATP + UDP-N-acetylmuramoyl-L-alanyl-D-gamma-glutamyl-meso-2,6-diaminopimelate => ADP + H+ + Phosphate + UDP-N-acetylmuramoyl-L-alanyl-D-glutamyl-meso-2,6-diaminopimeloyl-D-alanyl-D-alanine in the cytoplasm. UDP-N-acetylmuramoyl-L-alanyl-D-glutamyl-meso-2,6-diaminopimeloyl-D-alanyl-D-alanine synthetase (EC 6.3.2.15), encoded by ZMO0827.
- Undecaprenyl phosphate + UDP-N-acetylmuramoyl-L-alanyl-D-glutamyl-meso-2,6-diaminopimeloyl-D-alanyl-D-alanine => Undecaprenyl-diphospho-N-acetylmuramoyl-L-alanyl-D-glutamyl-meso-2,6-diaminopimeloyl-D-alanyl-D-alanine + UMP in the cytoplasm. phospho-N-acetylmuramoyl-pentapeptide-transferase (meso-2,6-diaminopimelate) (EC 2.7.8.13), encoded by ZMO0828.
- UDP-N-acetyl-D-glucosamine + Undecaprenyl-diphospho-N-acetylmuramoyl-L-alanyl-D-glutamyl-meso-2,6-diaminopimeloyl-D-alanyl-D-alanine => H+ + Undecaprenyl-diphospho-N-acetylmuramoyl-(N-acetylglucosamine)-L-ala-D-glu-meso-2,6-diaminopimeloyl-D-ala-D-ala + UDP in the cytoplasm. UDP-N-acetylglucosamine-N-acetylmuramyl-(pentapeptide)pyrophosphoryl-undecaprenol N-acetylglucosamine transferase (EC 2.4.1.227), encoded by ZMO0831.
- Acetyl-CoA + D-Glucosamine 1-phosphate => N-Acetyl-D-glucosamine 1-phosphate + CoA + H+ in the cytoplasm. glucosamine-1-phosphate N-acetyltransferase (EC 2.3.1.157), encoded by ZMO0498.
- N-Acetyl-D-glucosamine 1-phosphate + H+ + UTP => Diphosphate + UDP-N-acetyl-D-glucosamine in the cytoplasm. UDP-N-acetylglucosamine diphosphorylase (EC 2.7.7.23), encoded by ZMO0498.
- Tetrahydroxybacteriohopane + UDP-N-acetyl-D-glucosamine => H+ + Bacteriohopanetetrol-acetylglucosamine + UDP in the cytoplasm. 0, encoded by ZMO0972.
- H2O + Bacteriohopanetetrol-acetylglucosamine => Acetate + H+ + Tetrahydroxybacteriohopane-glucosamine in the cytoplasm. HPN5, encoded by ZMO0974.
- Tetrahydroxybacteriohopane-glucosamine <=> Tetrahydroxybacteriohopane cyclitol ether in the cytoplasm. HPN6, encoded by ZMO0973.
- Phosphoenolpyruvate + UDP-N-acetyl-D-glucosamine => Phosphate + UDP-N-acetyl-3-O-(1-carboxyvinyl)-D-glucosamine in the cytoplasm. UDP-N-acetylglucosamine 1-carboxyvinyltransferase (EC 2.5.1.7), encoded by ZMO1724.
- H+ + NADPH + UDP-N-acetyl-3-O-(1-carboxyvinyl)-D-glucosamine => NADP+ + UDP-N-acetylmuramate in the cytoplasm. UDP-N-acetylenolpyruvoylglucosamine reductase (EC 1.1.1.158), encoded by ZMO0833.
- L-Alanine + ATP + UDP-N-acetylmuramate => ADP + H+ + Phosphate + UDP-N-acetylmuramoyl-L-alanine in the cytoplasm. UDP-N-acetylmuramoyl-L-alanine synthetase (EC 6.3.2.8), encoded by ZMO0832.
- ATP + D-Glutamate + UDP-N-acetylmuramoyl-L-alanine => ADP + H+ + Phosphate + UDP-N-acetylmuramoyl-L-alanyl-D-glutamate in the cytoplasm. UDP-N-acetylmuramoyl-L-alanyl-D-glutamate synthetase (EC 6.3.2.9), encoded by ZMO0829.
- meso-2,6-Diaminoheptanedioate + ATP + UDP-N-acetylmuramoyl-L-alanyl-D-glutamate => ADP + H+ + Phosphate + UDP-N-acetylmuramoyl-L-alanyl-D-gamma-glutamyl-meso-2,6-diaminopimelate in the cytoplasm. UDP-N-acetylmuramoyl-L-alanyl-D-glutamyl-meso-2,6-diaminopimelate synthetase (EC 6.3.2.13), encoded by ZMO0826.
- D-Glucose 1-phosphate + H+ + UTP => Diphosphate + UDPglucose in the cytoplasm. UTP-glucose-1-phosphate uridylyltransferase (irreversible) (EC 2.7.7.9), encoded by ZMO1767.
- H2O + 2 NAD+ + UDPglucose => 3 H+ + 2 NADH + UDP-D-glucuronate in the cytoplasm. UDPglucose 6-dehydrogenase (EC 1.1.1.22), encoded by ZMO0819.
- UDP-D-glucuronate <=> UDP-D-galacturonate in the cytoplasm. UDP-glucuronate 4-epimerase (EC 5.1.3.6), encoded by ZMO0941.
- D-Fructose 6-phosphate + L-Glutamine => D-Glucosamine 6-phosphate + L-Glutamate in the cytoplasm. glutamine-fructose-6-phosphate transaminase (EC 2.6.1.16), encoded by ZMO0056.
- D-Glucosamine 1-phosphate <=> D-Glucosamine 6-phosphate in the cytoplasm. phosphoglucosamine mutase (EC 5.4.2.10), encoded by ZMO1002.
- D-Glutamate <=> L-Glutamate in the cytoplasm. glutamate racemase (EC 5.1.1.3), encoded by ZMO1197.
- GTP + H+ + D-Mannose 1-phosphate => GDP-D-mannose + Diphosphate in the cytoplasm. mannose-1-phosphate guanylyltransferase (EC 2.7.7.13), encoded by ZMO1233.
- GDP + H+ + D-Mannose 1-phosphate => GDP-D-mannose + Phosphate in the cytoplasm. mannose-1-phosphate guanylyltransferase (GDP) (EC 2.7.7.22), encoded by ZMO1233.
- H2O + 1D-myo-Inositol 1-phosphate => myo-Inositol + Phosphate in the cytoplasm. myo-inositol 1-phosphatase (EC 3.1.3.25), encoded by ZMO0329.
- 2 Farnesyl diphosphate + H+ + NADPH => NADP+ + 2 Diphosphate + Squalene in the cytoplasm. Squalene synthase (EC 2.5.1.21), encoded by ZMO0869 or ZMO0870.
- Squalene <=> Diploptene in the cytoplasm. Squalene-hopene cyclase (EC 5.4.99.17), encoded by ZMO0872 or ZMO1548.
- S-Adenosyl-L-methionine + 2 Flavodoxin reduced + H+ + Diploptene => Adenosylhopane + 2 flavodoxin semi oxidized + L-Methionine in the cytoplasm. Adenosylhopane synthase (flavodoxin), encoded by ZMO0874.
- Adenosylhopane + H2O => Adenine + Ribosylhopane in the cytoplasm. Ribosylhopane Synthase (hpnG), encoded by ZMO0873.
- H+ + NADPH + Ribosylhopane => NADP+ + Tetrahydroxybacteriohopane in the cytoplasm. Bacteriohopanetetrol Synthase, no gene assigned.
- S-Adenosyl-L-methionine + H+ + Diploptene + Ferredoxin (reduced form 4:2) => Adenosylhopane + L-Methionine + Ferredoxin (oxidized form 4:2) in the cytoplasm. Adenosylhopane synthase (ferredoxin), encoded by ZMO0874.
- H2O + Squalene <=> Diplopterol in the cytoplasm. Squalene-hopanol cyclase (EC 4.2.1.129), encoded by ZMO0872 or ZMO1548.
- H2O + Undecaprenyl diphosphate => H+ + Phosphate + Undecaprenyl phosphate in the cytoplasm. undecaprenyl-diphosphatase (EC 3.6.1.27), encoded by ZMO1115.
- H2O + Undecaprenyl diphosphate => H+ + Phosphate + Undecaprenyl phosphate in the periplasm. undecaprenyl-diphosphatase (periplasm) (EC 3.6.1.27), encoded by ZMO1115.

Genes: ZMO1146, ZMO1222, ZMO1278, ZMO0834, ZMO1692, ZMO0498, ZMO1767, ZMO0056, ZMO1197, ZMO0972, ZMO0974, ZMO0973, ZMO1233, ZMO0329, ZMO0828, ZMO1002, ZMO0872, ZMO1548, ZMO0869, ZMO0870, ZMO0826, ZMO1724, ZMO0831, ZMO0829, ZMO0832, ZMO0833, ZMO1115, ZMO0819, ZMO0941, ZMO0827, ZMO0874, ZMO0873